Metabolic pathways - Brucella intermedia (part 6 of 8)
KEGG pathway oin01100
Organism: Brucella intermedia (Prokaryotes > Bacteria > Alphaproteobacteria > Brucella)
Derived from the reference map by orthology, which does not show that the pathway is active here.

## Further reactions
  CoA <=> Acyl-carrier protein. CoA + Apo-[acyl-carrier protein] <=> Adenosine 3',5'-bisphosphate + Acyl-carrier protein (R01625, EC 2.7.8.7). Catalysed by holo-[acyl-carrier protein] synthase: IAR37_06415.
  Pantetheine 4'-phosphate <=> Dephospho-CoA. Dephospho-CoA + H2O <=> Pantetheine 4'-phosphate + AMP (R03036, EC 3.6.1.9). Catalysed by nucleoside triphosphate diphosphatase: mazG (IAR37_09060).
  Acetoacetyl-CoA <=> Acetoacetate. ATP + Acetoacetate + CoA <=> AMP + Diphosphate + Acetoacetyl-CoA (R01357, EC 6.2.1.16). Catalysed by acetoacetyl-CoA synthetase: IAR37_02860.
  Acetoacetyl-CoA <=> (S)-3-Hydroxybutanoyl-CoA. (S)-3-Hydroxybutanoyl-CoA + NADP+ <=> Acetoacetyl-CoA + NADPH + H+ (R01976, EC 1.1.1.157). Catalysed by 3-hydroxybutyryl-CoA dehydrogenase: IAR37_01135.
  (S)-3-Hydroxybutanoyl-CoA <=> (R)-3-Hydroxybutanoyl-CoA (R03276, EC 5.1.2.3). Catalysed by 3-hydroxyacyl-CoA dehydrogenase / enoyl-CoA hydratase / 3-hydroxybutyryl-CoA epimerase: IAR37_15995.
  3-Oxopropanoate <=> beta-Alanine. L-Alanine + 3-Oxopropanoate <=> Pyruvate + beta-Alanine (R00907, EC 2.6.1.18). Catalysed by beta-alanine--pyruvate transaminase: IAR37_12235.
  Propanoyl-CoA <=> Propanoyl phosphate. Propanoyl-CoA + Orthophosphate <=> Propanoyl phosphate + CoA (R00921, EC 2.3.1.8). Catalysed by phosphate acetyltransferase: pta.
  Propanoyl-CoA <=> 2-Methylacetoacetyl-CoA. Propanoyl-CoA + Acetyl-CoA <=> CoA + 2-Methylacetoacetyl-CoA (R00927, EC 2.3.1.16). Catalysed by acetyl-CoA acyltransferase: IAR37_21505.
  Propanoyl-CoA <=> Enzyme N6-(S-propyldihydrolipoyl)lysine. Propanoyl-CoA + Enzyme N6-(dihydrolipoyl)lysine <=> CoA + Enzyme N6-(S-propyldihydrolipoyl)lysine (R10998, EC 2.3.1.168). Catalysed by 2-oxoisovalerate dehydrogenase E2 component (dihydrolipoyl transacylase): IAR37_18495.
  L-Glutamate <=> L-Glutamine. L-Glutamine + H2O <=> L-Glutamate + Ammonia (R00256, EC 3.5.1.2, 6.3.5.5). Catalysed by carbamoyl-phosphate synthase large subunit: carB; carbamoyl-phosphate synthase small subunit: carA; phosphoribosylformylglycinamidine synthase subunit PurQ / glutaminase: purQ.
  L-Glutamate <=> D-Glutamate (R00260, EC 5.1.1.3). Catalysed by glutamate racemase: IAR37_02150, IAR37_09830.
  2-Oxoglutarate <=> L-Glutamate. 2 L-Glutamate + NADP+ <=> L-Glutamine + 2-Oxoglutarate + NADPH + H+ (R00114, EC 1.4.1.13). Catalysed by glutamate synthase (NADPH) large chain: gltB; glutamate synthase (NADPH) small chain: IAR37_14545.
  L-Glutamate <=> (S)-1-Pyrroline-5-carboxylate. (S)-1-Pyrroline-5-carboxylate + NAD+ + 2 H2O <=> L-Glutamate + NADH + H+ (R00707, EC 1.2.1.88). Catalysed by RHH-type transcriptional regulator, proline utilization regulon repressor / proline dehydrogenase / delta 1-pyrroline-5-carboxylate dehydrogenase: putA.
  2-Oxoglutarate <=> L-Glutamate. L-Glutamate + NAD+ + H2O <=> 2-Oxoglutarate + Ammonia + NADH + H+ (R00243, EC 1.4.1.2). Catalysed by glutamate dehydrogenase: IAR37_00735.
  Glyoxylate <=> 2-Hydroxy-3-oxopropanoate. 2 Glyoxylate <=> 2-Hydroxy-3-oxopropanoate + CO2 (R00013, EC 4.1.1.47). Catalysed by tartronate-semialdehyde synthase: gcl (IAR37_04985).
  (4R)-4-Hydroxy-2-oxoglutarate <=> L-erythro-4-Hydroxyglutamate. L-erythro-4-Hydroxyglutamate + 2-Oxoglutarate <=> (4R)-4-Hydroxy-2-oxoglutarate + L-Glutamate (R05052, EC 2.6.1.1). Catalysed by aspartate aminotransferase: IAR37_11340, IAR37_13935.
  L-erythro-4-Hydroxyglutamate <=> L-1-Pyrroline-3-hydroxy-5-carboxylate. L-1-Pyrroline-3-hydroxy-5-carboxylate + NAD+ + 2 H2O <=> L-erythro-4-Hydroxyglutamate + NADH + H+ (R04444, EC 1.2.1.88). Catalysed by RHH-type transcriptional regulator, proline utilization regulon repressor / proline dehydrogenase / delta 1-pyrroline-5-carboxylate dehydrogenase: putA.
  L-erythro-4-Hydroxyglutamate <=> L-1-Pyrroline-3-hydroxy-5-carboxylate. L-1-Pyrroline-3-hydroxy-5-carboxylate + NADP+ + 2 H2O <=> L-erythro-4-Hydroxyglutamate + NADPH + H+ (R04445, EC 1.2.1.88). Catalysed by RHH-type transcriptional regulator, proline utilization regulon repressor / proline dehydrogenase / delta 1-pyrroline-5-carboxylate dehydrogenase: putA.
  L-erythro-4-Hydroxyglutamate <=> L-4-Hydroxyglutamate semialdehyde. L-erythro-4-Hydroxyglutamate + NADH + H+ <=> L-4-Hydroxyglutamate semialdehyde + NAD+ + H2O (R05051, EC 1.2.1.88). Catalysed by RHH-type transcriptional regulator, proline utilization regulon repressor / proline dehydrogenase / delta 1-pyrroline-5-carboxylate dehydrogenase: putA.
  (4R)-4-Hydroxy-2-oxoglutarate <=> L-erythro-4-Hydroxyglutamate. D-Aspartate + (4R)-4-Hydroxy-2-oxoglutarate <=> Oxaloacetate + L-erythro-4-Hydroxyglutamate (R05053, EC 2.6.1.21). Catalysed by D-alanine transaminase: IAR37_12275, IAR37_18430.
  Glyoxylate <=> Glycolate. Glycolate + Acceptor <=> Glyoxylate + Reduced acceptor (R00476, EC 1.1.99.14). Catalysed by glycolate dehydrogenase FAD-linked subunit: IAR37_20135; glycolate dehydrogenase FAD-binding subunit: glcE; glycolate dehydrogenase iron-sulfur subunit: glcF.
  Pyridoxine <=> Pyridoxine phosphate. ATP + Pyridoxine <=> ADP + Pyridoxine phosphate (R01909, EC 2.7.1.35). Catalysed by pyridoxine kinase: pdxY (IAR37_00795).
  Hydroxypyruvate <=> 2-Hydroxy-3-oxopropanoate (R01394, EC 5.3.1.22). Catalysed by hydroxypyruvate isomerase: hyi (IAR37_04990).
  Glycine <=> L-Threonine. L-Threonine <=> Glycine + Acetaldehyde (R00751, EC 4.1.2.48). Catalysed by threonine aldolase: IAR37_14535.
  Pyruvate <=> (S)-Lactate. (S)-Lactate + 2 Ferricytochrome c <=> Pyruvate + 2 Ferrocytochrome c + 2 H+ (R00196, EC 1.1.2.3). Catalysed by L-lactate dehydrogenase (cytochrome): IAR37_12200.
  Acetate <=> Acetyl adenylate. ATP + Acetate <=> Diphosphate + Acetyl adenylate (R00316, EC 6.2.1.1). Catalysed by acetyl-CoA synthetase: acs, IAR37_15600.
  Acetyl adenylate <=> Acetyl-CoA. Acetyl adenylate + CoA <=> AMP + Acetyl-CoA (R00236, EC 6.2.1.1). Catalysed by acetyl-CoA synthetase: acs, IAR37_15600.
  Acetaldehyde <=> Acetate. Acetaldehyde + NAD+ + H2O <=> Acetate + NADH + H+ (R00710, EC 1.2.1.3). Catalysed by aldehyde dehydrogenase (NAD+): IAR37_12955, IAR37_17395, IAR37_20960.
  Acetaldehyde <=> Acetate. Acetaldehyde + NADP+ + H2O <=> Acetate + NADPH + H+ (R00711, EC 1.2.1.-). Catalysed by aldehyde dehydrogenase: IAR37_04085.
  Methylphosphonate <=> alpha-D-Ribose 1-methylphosphonate 5-triphosphate. ATP + Methylphosphonate <=> alpha-D-Ribose 1-methylphosphonate 5-triphosphate + Adenine (R10185, EC 2.7.8.37). Catalysed by alpha-D-ribose 1-methylphosphonate 5-triphosphate synthase subunit PhnL: phnL (IAR37_08865); alpha-D-ribose 1-methylphosphonate 5-triphosphate synthase subunit PhnI: IAR37_08850; alpha-D-ribose 1-methylphosphonate 5-triphosphate synthase subunit PhnH: phnH (IAR37_08845); alpha-D-ribose 1-methylphosphonate 5-triphosphate synthase subunit PhnG: phnG (IAR37_08840).
  alpha-D-Ribose 1-methylphosphonate 5-triphosphate <=> alpha-D-Ribose 1-methylphosphonate 5-phosphate. alpha-D-Ribose 1-methylphosphonate 5-triphosphate + H2O <=> alpha-D-Ribose 1-methylphosphonate 5-phosphate + Diphosphate (R10186, EC 3.6.1.63). Catalysed by alpha-D-ribose 1-methylphosphonate 5-triphosphate diphosphatase: IAR37_07710, IAR37_08875.
  alpha-D-Ribose 1-methylphosphonate 5-phosphate <=> alpha-D-Ribose 1,2-cyclic phosphate 5-phosphate. alpha-D-Ribose 1-methylphosphonate 5-phosphate + S-Adenosyl-L-methionine + Reduced acceptor <=> alpha-D-Ribose 1,2-cyclic phosphate 5-phosphate + Methane + L-Methionine + 5'-Deoxyadenosine + Acceptor (R10204, EC 4.7.1.1). Catalysed by alpha-D-ribose 1-methylphosphonate 5-phosphate C-P lyase: IAR37_08855.
  alpha-D-Ribose 1,2-cyclic phosphate 5-phosphate <=> D-Ribose 1,5-bisphosphate. alpha-D-Ribose 1,2-cyclic phosphate 5-phosphate + H2O <=> D-Ribose 1,5-bisphosphate (R10205, EC 3.1.4.55). Catalysed by phosphoribosyl 1,2-cyclic phosphate phosphodiesterase: IAR37_09410.
  D-Ribose 1,5-bisphosphate <=> 5-Phospho-alpha-D-ribose 1-diphosphate. D-Ribose 1,5-bisphosphate + ATP <=> 5-Phospho-alpha-D-ribose 1-diphosphate + ADP (R06836, EC 2.7.4.23). Catalysed by ribose 1,5-bisphosphokinase: phnN (IAR37_08880).
  (S)-Lactate <=> Lactoyl-CoA. Lactoyl-CoA + Propanoate <=> (S)-Lactate + Propanoyl-CoA (R01449, EC 2.8.3.1). Catalysed by propionate CoA-transferase: IAR37_01895.
  Pyruvate <=> (R)-Lactate. (R)-Lactate + 2 Ferricytochrome c <=> Pyruvate + 2 Ferrocytochrome c + 2 H+ (R00197, EC 1.1.2.4). Catalysed by D-lactate dehydrogenase (cytochrome): IAR37_10875.
  Pyruvate <=> Acetyl-CoA. Pyruvate + CoA + NAD+ <=> Acetyl-CoA + CO2 + NADH + H+ (R00209, EC 1.2.1.104). Catalysed by pyruvate dehydrogenase E1 component subunit alpha: pdhA (IAR37_09520); pyruvate dehydrogenase E1 component subunit beta: IAR37_09515; dihydrolipoyl dehydrogenase: IAR37_01510, lpdA; pyruvate dehydrogenase E2 component (dihydrolipoyllysine-residue acetyltransferase): IAR37_09510.
  Pyruvate <=> L-Cysteine. L-Cysteine + H2O <=> Hydrogen sulfide + Pyruvate + Ammonia (R00782, EC 4.4.1.13). Catalysed by cysteine-S-conjugate beta-lyase: IAR37_06760.
  L-Cystine <=> Thiocysteine. L-Cystine + H2O <=> Pyruvate + Ammonia + Thiocysteine (R02408, EC 4.4.1.13). Catalysed by cysteine-S-conjugate beta-lyase: IAR37_06760.
  L-Cysteate <=> 3-Sulfopyruvate. L-Cysteate + 2-Oxoglutarate <=> 3-Sulfopyruvate + L-Glutamate (R02433, EC 2.6.1.1). Catalysed by aspartate aminotransferase: IAR37_11340, IAR37_13935.
  Pyruvate <=> D-Alanine. D-Alanine + 2-Oxoglutarate <=> Pyruvate + D-Glutamate (R01148, EC 2.6.1.21). Catalysed by D-alanine transaminase: IAR37_12275, IAR37_18430.
  D-Alanine <=> D-Alanyl-D-alanine. ATP + 2 D-Alanine <=> ADP + Orthophosphate + D-Alanyl-D-alanine (R01150, EC 6.3.2.4). Catalysed by D-alanine-D-alanine ligase: IAR37_10975.
  Pyruvate <=> D-Alanine. D-Amino acid + Pyruvate <=> 2-Oxo acid + D-Alanine (R01344, EC 2.6.1.21). Catalysed by D-alanine transaminase: IAR37_12275, IAR37_18430.
  Pyruvate <=> Mercaptopyruvate. Mercaptopyruvate + Thioredoxin <=> Hydrogen sulfide + Pyruvate + Thioredoxin disulfide (R03105, EC 2.8.1.2). Catalysed by thiosulfate/3-mercaptopyruvate sulfurtransferase: sseA (IAR37_09105).
  L-Cysteine <=> D-Cysteine (R00903, EC 5.1.1.10). Catalysed by amino-acid racemase: IAR37_05440.
  3-Sulfinylpyruvate <=> 3-Sulfino-L-alanine. 3-Sulfino-L-alanine + 2-Oxoglutarate <=> 3-Sulfinylpyruvate + L-Glutamate (R02619, EC 2.6.1.1). Catalysed by aspartate aminotransferase: IAR37_11340, IAR37_13935.
  L-Cysteine + [Enzyme]-cysteine <=> [Enzyme]-S-sulfanylcysteine. [Enzyme]-cysteine + L-Cysteine <=> [Enzyme]-S-sulfanylcysteine + L-Alanine (R07460, EC 2.8.1.7). Catalysed by cysteine desulfurase: IAR37_08025.
  Sulfoacetaldehyde <=> Acetyl phosphate. Sulfoacetaldehyde + Orthophosphate <=> Acetyl phosphate + Sulfite (R05651, EC 2.3.3.15). Catalysed by sulfoacetaldehyde acetyltransferase: xsc (IAR37_18740).
  Taurine <=> Sulfoacetaldehyde. Taurine + H2O + 2 Ferricytochrome c <=> Sulfoacetaldehyde + Ammonia + 2 Ferrocytochrome c + 2 H+ (R01685, EC 1.4.2.-). Catalysed by taurine dehydrogenase small subunit: IAR37_18730; taurine dehydrogenase large subunit: IAR37_18735.
  Mercaptopyruvate <=> L-Cysteine. L-Cysteine + 2-Oxoglutarate <=> Mercaptopyruvate + Glutamate (R00896, EC 2.6.1.1). Catalysed by aspartate aminotransferase: IAR37_11340, IAR37_13935.
  Phosphoenolpyruvate <=> Pyruvate. Nucleoside triphosphate + Pyruvate <=> NDP + Phosphoenolpyruvate (R02320, EC 2.7.1.40). Catalysed by pyruvate kinase: pyk.
  Oxaloacetate <=> L-Aspartate. L-Aspartate + H2O + Oxygen <=> Oxaloacetate + Ammonia + Hydrogen peroxide (R00357, EC 1.4.3.16). Catalysed by L-aspartate oxidase: IAR37_04840.
  Glyoxylate <=> Glycolate. Glycolate + NAD+ <=> Glyoxylate + NADH + H+ (R00717, EC 1.1.1.26). Catalysed by glyoxylate reductase: IAR37_02595.
  2-Oxoglutarate <=> Succinyl-CoA. 2-Oxoglutarate + CoA + NAD+ <=> Succinyl-CoA + CO2 + NADH + H+ (R08549, EC 1.2.1.105). Catalysed by 2-oxoglutarate dehydrogenase E1 component: IAR37_01535; dihydrolipoyl dehydrogenase: IAR37_01510, lpdA; 2-oxoglutarate dehydrogenase E2 component (dihydrolipoamide succinyltransferase): odhB.
  D-Glutamate <=> D-Glutamine. D-Glutamine + H2O <=> D-Glutamate + Ammonia (R01579, EC 3.5.1.2). Catalysed by phosphoribosylformylglycinamidine synthase subunit PurQ / glutaminase: purQ.
  L-Glutamine <=> D-Glutamine (R00579, EC 5.1.1.10). Catalysed by amino-acid racemase: IAR37_05440.
  Succinate semialdehyde <=> 2,4-Dihydroxyhept-2-enedioate. Succinate semialdehyde + Pyruvate <=> 2,4-Dihydroxyhept-2-enedioate (R01647, EC 4.1.2.52). Catalysed by 4-hydroxy-2-oxoheptanedioate aldolase: IAR37_07630.
  2-Hydroxy-6-oxoocta-2,4,7-trienoate <=> 3-Vinylcatechol. 3-Vinylcatechol + Oxygen <=> 2-Hydroxy-6-oxoocta-2,4,7-trienoate (R05404, EC 1.13.11.2). Catalysed by catechol 2,3-dioxygenase: IAR37_07645.
  2-Methylpropanoyl-CoA <=> 2-Methylprop-2-enoyl-CoA. 2-Methylpropanoyl-CoA + Acceptor <=> 2-Methylprop-2-enoyl-CoA + Reduced acceptor (R02661, EC 1.3.8.1, 1.3.8.7). Catalysed by butyryl-CoA dehydrogenase: IAR37_15585; acyl-CoA dehydrogenase: IAR37_12050, IAR37_19840.
  2-Methylprop-2-enoyl-CoA <=> (S)-3-Hydroxyisobutyryl-CoA. 2-Methylprop-2-enoyl-CoA + H2O <=> (S)-3-Hydroxyisobutyryl-CoA (R04224, EC 4.2.1.17). Catalysed by enoyl-CoA hydratase: IAR37_02690; 3-hydroxyacyl-CoA dehydrogenase / enoyl-CoA hydratase / 3-hydroxybutyryl-CoA epimerase: IAR37_15995.
  (S)-3-Hydroxyisobutyrate <=> (S)-Methylmalonate semialdehyde. (S)-3-Hydroxyisobutyrate + NAD+ <=> (S)-Methylmalonate semialdehyde + NADH + H+ (R05066, EC 1.1.1.31). Catalysed by 3-hydroxyisobutyrate dehydrogenase: mmsB (IAR37_10470), IAR37_13690.
  (S)-Methylmalonate semialdehyde <=> Propanoyl-CoA. (S)-Methylmalonate semialdehyde + CoA + NAD+ <=> Propanoyl-CoA + CO2 + NADH + H+ (R00935, EC 1.2.1.27). Catalysed by malonate-semialdehyde dehydrogenase (acetylating) / methylmalonate-semialdehyde dehydrogenase: IAR37_00815.
  (S)-Methylmalonate semialdehyde <=> Methylmalonate. (S)-Methylmalonate semialdehyde + NAD+ + H2O <=> Methylmalonate + NADH + H+ (R03869, EC 1.2.1.3). Catalysed by aldehyde dehydrogenase (NAD+): IAR37_12955, IAR37_17395, IAR37_20960.
  (S)-Methylmalonate semialdehyde <=> L-3-Aminoisobutanoate. L-Alanine + (S)-Methylmalonate semialdehyde <=> Pyruvate + L-3-Aminoisobutanoate (R04187, EC 2.6.1.18). Catalysed by beta-alanine--pyruvate transaminase: IAR37_12235.
  2-Methylpropanoyl-CoA <=> [Dihydrolipoyllysine-residue (2-methylpropanoyl)transferase] S-(2-methylpropanoyl)dihydrolipoyllysine. 2-Methylpropanoyl-CoA + Enzyme N6-(dihydrolipoyl)lysine <=> CoA + [Dihydrolipoyllysine-residue (2-methylpropanoyl)transferase] S-(2-methylpropanoyl)dihydrolipoyllysine (R02662, EC 2.3.1.168). Catalysed by 2-oxoisovalerate dehydrogenase E2 component (dihydrolipoyl transacylase): IAR37_18495.
  D-Phenylalanine <=> Phenylpyruvate. D-Phenylalanine + H2O + Quinone <=> Phenylpyruvate + Ammonia + Hydroquinone (R01374, EC 1.4.5.1). Catalysed by D-amino-acid dehydrogenase: IAR37_12220.
  D-Phenylalanine <=> Phenylpyruvate. D-Phenylalanine + 2-Oxoglutarate <=> Phenylpyruvate + D-Glutamate (R01582, EC 2.6.1.21). Catalysed by D-alanine transaminase: IAR37_12275, IAR37_18430.
  2-Phenylacetamide <=> Phenylacetic acid. 2-Phenylacetamide + H2O <=> Phenylacetic acid + Ammonia (R02540, EC 3.5.1.4). Catalysed by amidase: IAR37_14705, IAR37_15830.
  3-Fumarylpyruvate <=> Fumarate + Pyruvate. 3-Fumarylpyruvate + H2O <=> Fumarate + Pyruvate (R01085, EC 3.7.1.20). Catalysed by fumarylpyruvate hydrolase: IAR37_03045.
  L-Phenylalanine <=> N-Acetyl-L-phenylalanine. Acetyl-CoA + L-Phenylalanine <=> CoA + N-Acetyl-L-phenylalanine (R00693, EC 2.3.1.53). Catalysed by L-phenylalanine/L-methionine N-acetyltransferase: IAR37_08735.
  L-Tyrosine + 3,4-Dihydroxy-L-phenylalanine <=> Dopaquinone. 3,4-Dihydroxy-L-phenylalanine + L-Tyrosine + Oxygen <=> Dopaquinone + 3,4-Dihydroxy-L-phenylalanine + H2O (R02078, EC 1.14.18.1). Catalysed by tyrosinase: IAR37_02355.
  Itaconate <=> Itaconyl-CoA. ATP + Itaconate + CoA <=> ADP + Orthophosphate + Itaconyl-CoA (R02404, EC 6.2.1.5). Catalysed by succinyl-CoA synthetase alpha subunit: sucD; succinyl-CoA synthetase beta subunit: sucC.
  Glycerone phosphate <=> Methylglyoxal. Glycerone phosphate <=> Methylglyoxal + Orthophosphate (R01016, EC 4.2.3.3). Catalysed by methylglyoxal synthase: IAR37_12750.
  2-Deoxy-5-keto-D-gluconic acid 6-phosphate <=> 2-Deoxy-5-keto-D-gluconic acid. 2-Deoxy-5-keto-D-gluconic acid + ATP <=> 2-Deoxy-5-keto-D-gluconic acid 6-phosphate + ADP (R05661, EC 2.7.1.92). Catalysed by 5-dehydro-2-deoxygluconokinase: iolC (IAR37_17120).
  D-Ribulose 5-phosphate <=> D-Ribulose. ATP + D-Ribulose <=> ADP + D-Ribulose 5-phosphate (R01526, EC 2.7.1.47). Catalysed by D-ribulokinase: IAR37_21045.
  D-Ribulose <=> Ribitol. Ribitol + NAD+ <=> D-Ribulose + NADH + H+ (R01895, EC 1.1.1.56). Catalysed by ribitol 2-dehydrogenase: IAR37_21050.
  GTP <=> GMP. GTP + H2O <=> GMP + Diphosphate (R00426, EC 3.6.1.9). Catalysed by nucleoside triphosphate diphosphatase: mazG.
  GTP <=> Guanosine 3'-diphosphate 5'-triphosphate. ATP + GTP <=> AMP + Guanosine 3'-diphosphate 5'-triphosphate (R00429, EC 2.7.6.5). Catalysed by GTP diphosphokinase / guanosine-3',5'-bis(diphosphate) 3'-diphosphatase: IAR37_06380.
  Guanosine 3'-diphosphate 5'-triphosphate <=> Guanosine 3',5'-bis(diphosphate). Guanosine 3'-diphosphate 5'-triphosphate + H2O <=> Guanosine 3',5'-bis(diphosphate) + Orthophosphate (R03409, EC 3.6.1.11, 3.6.1.40). Catalysed by exopolyphosphatase / guanosine-5'-triphosphate,3'-diphosphate pyrophosphatase: ppx (IAR37_06840), IAR37_17250.
  Guanosine 3',5'-bis(diphosphate) <=> GDP. Guanosine 3',5'-bis(diphosphate) + H2O <=> GDP + Diphosphate (R00336, EC 3.1.7.2). Catalysed by GTP diphosphokinase / guanosine-3',5'-bis(diphosphate) 3'-diphosphatase: IAR37_06380.
  GDP <=> GTP. GTP + Pyruvate <=> GDP + Phosphoenolpyruvate (R00430, EC 2.7.1.40). Catalysed by pyruvate kinase: pyk.
  Guanine <=> GMP. GMP + Diphosphate <=> Guanine + 5-Phospho-alpha-D-ribose 1-diphosphate (R01229, EC 2.4.2.22, 2.4.2.8). Catalysed by hypoxanthine phosphoribosyltransferase: hpt (IAR37_01225); xanthine phosphoribosyltransferase: gpt (IAR37_09150).
  Xanthine <=> Xanthosine 5'-phosphate. Xanthosine 5'-phosphate + Diphosphate <=> Xanthine + 5-Phospho-alpha-D-ribose 1-diphosphate (R02142, EC 2.4.2.22, 2.4.2.8). Catalysed by hypoxanthine phosphoribosyltransferase: hpt; xanthine phosphoribosyltransferase: gpt.
  Xanthosine 5'-phosphate <=> Xanthosine. Xanthosine 5'-phosphate + H2O <=> Xanthosine + Orthophosphate (R02719, EC 3.1.3.5). Catalysed by 5'/3'-nucleotidase: surE.
  dGTP <=> dGMP. dGTP + H2O <=> dGMP + Diphosphate (R01855, EC 3.6.1.-). Catalysed by XTP/dITP diphosphohydrolase: rdgB (IAR37_03605).
  dGTP <=> Deoxyguanosine. dGTP + H2O <=> Deoxyguanosine + Triphosphate (R01856, EC 3.1.5.1). Catalysed by dGTPase: IAR37_07780.
  Deoxyguanosine <=> dGMP. dGMP + H2O <=> Deoxyguanosine + Orthophosphate (R01968, EC 3.1.3.5, 3.1.3.89). Catalysed by 5'/3'-nucleotidase: surE; 5'-nucleotidase: IAR37_06445, IAR37_16645.
  Dihydrofolate <=> Folate. Dihydrofolate + NAD+ <=> Folate + NADH + H+ (R02235, EC 1.5.1.3). Catalysed by dihydrofolate reductase: IAR37_10820.
  Folate <=> Tetrahydrofolate. Tetrahydrofolate + 2 NAD+ <=> Folate + 2 NADH + 2 H+ (R00937, EC 1.5.1.3). Catalysed by dihydrofolate reductase: IAR37_10820.
  Tetrahydrofolate <=> 10-Formyltetrahydrofolate. 10-Formyltetrahydrofolate + H2O <=> Formate + Tetrahydrofolate (R00944, EC 3.5.1.10). Catalysed by formyltetrahydrofolate deformylase: purU (IAR37_12150), purU (IAR37_13395).
  Folinic acid <=> 5,10-Methenyltetrahydrofolate. ATP + Folinic acid + H+ <=> ADP + Orthophosphate + 5,10-Methenyltetrahydrofolate (R02301, EC 6.3.3.2). Catalysed by 5-formyltetrahydrofolate cyclo-ligase: IAR37_00270, IAR37_20245, IAR37_20265.
  Tetrahydrofolate <=> 10-Formyltetrahydrofolate. L-Methionyl-tRNA + 10-Formyltetrahydrofolate <=> Tetrahydrofolate + N-Formylmethionyl-tRNA (R03940, EC 2.1.2.9). Catalysed by methionyl-tRNA formyltransferase: IAR37_12685.
  Tetrahydrofolate <=> 5,10-Methenyltetrahydrofolate. 5'-Phosphoribosylglycinamide + 5,10-Methenyltetrahydrofolate + H2O <=> 5'-Phosphoribosyl-N-formylglycinamide + Tetrahydrofolate (R04326, EC 2.1.2.2). Catalysed by phosphoribosylglycinamide formyltransferase 1: IAR37_06675.
  Folate <=> Tetrahydrofolate. Tetrahydrofolate + 2 NADP+ <=> Folate + 2 NADPH + 2 H+ (R00940, EC 1.5.1.3). Catalysed by dihydrofolate reductase: IAR37_10820.
  Dihydrofolate <=> Folate. Dihydrofolate + NADP+ <=> Folate + NADPH + H+ (R02236, EC 1.5.1.3). Catalysed by dihydrofolate reductase: IAR37_10820.
  L-Methionine <=> Methanethiol. O-Acetyl-L-homoserine + Methanethiol <=> L-Methionine + Acetate (R00651, EC 2.5.1.49). Catalysed by O-acetylhomoserine (thiol)-lyase: IAR37_07115.
  Thiosulfate <=> Sulfite. Thiosulfate + Cyanide ion <=> Sulfite + Thiocyanate (R01931, EC 2.8.1.1). Catalysed by thiosulfate/3-mercaptopyruvate sulfurtransferase: sseA.
  AMP <=> Adenine. AMP + H2O <=> Adenine + D-Ribose 5-phosphate (R00182, EC 3.2.2.4). Catalysed by AMP nucleosidase: IAR37_06265.
  Adenosine <=> Adenine. Adenosine + Orthophosphate <=> Adenine + alpha-D-Ribose 1-phosphate (R01561, EC 2.4.2.1). Catalysed by purine-nucleoside/S-methyl-5'-thioadenosine phosphorylase / adenosine deaminase: pgeF.
  AMP <=> Adenine. AMP + Diphosphate <=> Adenine + 5-Phospho-alpha-D-ribose 1-diphosphate (R00190, EC 2.4.2.7). Catalysed by adenine phosphoribosyltransferase: IAR37_11585.
  ATP <=> AMP. ATP + H2O <=> AMP + Diphosphate (R00087, EC 3.6.1.9). Catalysed by nucleoside triphosphate diphosphatase: mazG.
  dATP <=> dADP. dATP + Pyruvate <=> dADP + Phosphoenolpyruvate (R01138, EC 2.7.1.40). Catalysed by pyruvate kinase: pyk.
  dADP <=> dAMP. ATP + dAMP <=> ADP + dADP (R01547, EC 2.7.4.3). Catalysed by adenylate kinase: IAR37_09925.
  dAMP <=> Deoxyadenosine. dAMP + H2O <=> Deoxyadenosine + Orthophosphate (R02088, EC 3.1.3.5, 3.1.3.89). Catalysed by 5'/3'-nucleotidase: surE; 5'-nucleotidase: IAR37_06445, IAR37_16645.
  Methanesulfonic acid <=> Sulfite. Methanesulfonic acid + Reduced FMN + Oxygen <=> FMN + Sulfite + H2O + Formaldehyde (R10206, EC 1.14.14.34, 1.14.14.5). Catalysed by FMN reductase: msuE (IAR37_22350); alkanesulfonate monooxygenase: IAR37_22375.
  L-Methionine <=> Methanethiol. L-Methionine + H2O <=> Methanethiol + Ammonia + 2-Oxobutanoate (R00654, EC 4.4.1.11). Catalysed by methionine-gamma-lyase: IAR37_01120.
  Cob(II)yrinate a,c diamide <=> Cob(I)yrinate a,c diamide. 2 Cob(II)yrinate a,c diamide + Reduced FMN <=> 2 Cob(I)yrinate a,c diamide + FMN + 2 H+ (R05218, EC 1.16.8.-). Catalysed by cob(II)yrinic acid a,c-diamide reductase: IAR37_10365.
  Cob(I)yrinate a,c diamide <=> Adenosyl cobyrinate a,c diamide. Cob(I)yrinate a,c diamide + ATP <=> Adenosyl cobyrinate a,c diamide + Triphosphate (R05220, EC 2.5.1.17). Catalysed by cob(I)alamin adenosyltransferase: IAR37_01165; cob(I)alamin adenosyltransferase: cobO.
  1-(5'-Phosphoribosyl)-5-amino-4-imidazolecarboxamide <=> 5-Amino-4-imidazolecarboxyamide. 1-(5'-Phosphoribosyl)-5-amino-4-imidazolecarboxamide + Diphosphate <=> 5-Amino-4-imidazolecarboxyamide + 5-Phospho-alpha-D-ribose 1-diphosphate (R04378, EC 2.4.2.7). Catalysed by adenine phosphoribosyltransferase: IAR37_11585.
  Hypoxanthine <=> Adenine. Adenine + H2O <=> Hypoxanthine + Ammonia (R01244, EC 3.5.4.2). Catalysed by adenine deaminase: ade (IAR37_17635).
  IMP <=> Hypoxanthine. IMP + Diphosphate <=> Hypoxanthine + 5-Phospho-alpha-D-ribose 1-diphosphate (R01132, EC 2.4.2.8). Catalysed by hypoxanthine phosphoribosyltransferase: hpt.
  Dimethylallyl diphosphate <=> tRNA containing 6-isopentenyladenosine. Dimethylallyl diphosphate + tRNA adenine <=> Diphosphate + tRNA containing 6-isopentenyladenosine (R01122, EC 2.5.1.75). Catalysed by tRNA dimethylallyltransferase: miaA (IAR37_10780).
  3-Methyl-2-oxobutanoic acid <=> [Dihydrolipoyllysine-residue (2-methylpropanoyl)transferase] S-(2-methylpropanoyl)dihydrolipoyllysine. 3-Methyl-2-oxobutanoic acid + Enzyme N6-(lipoyl)lysine <=> [Dihydrolipoyllysine-residue (2-methylpropanoyl)transferase] S-(2-methylpropanoyl)dihydrolipoyllysine + CO2 (R01701, EC 1.2.4.4). Catalysed by 2-oxoisovalerate dehydrogenase E1 component subunit alpha: IAR37_18505; 2-oxoisovalerate dehydrogenase E1 component subunit beta: IAR37_18500.
  2-Oxobutanoate <=> 2-(alpha-Hydroxypropyl)thiamine diphosphate. 2-Oxobutanoate + Thiamin diphosphate <=> 2-(alpha-Hydroxypropyl)thiamine diphosphate + CO2 (R10996, EC 1.2.4.4). Catalysed by 2-oxoisovalerate dehydrogenase E1 component subunit alpha: IAR37_18505; 2-oxoisovalerate dehydrogenase E1 component subunit beta: IAR37_18500.
  2-(alpha-Hydroxypropyl)thiamine diphosphate <=> Enzyme N6-(S-propyldihydrolipoyl)lysine. 2-(alpha-Hydroxypropyl)thiamine diphosphate + Enzyme N6-(lipoyl)lysine <=> Enzyme N6-(S-propyldihydrolipoyl)lysine + Thiamin diphosphate (R10997, EC 1.2.4.4). Catalysed by 2-oxoisovalerate dehydrogenase E1 component subunit alpha: IAR37_18505; 2-oxoisovalerate dehydrogenase E1 component subunit beta: IAR37_18500.
  (S)-3-Methyl-2-oxopentanoic acid <=> [Dihydrolipoyllysine-residue (2-methylpropanoyl)transferase] S-(2-methylbutanoyl)dihydrolipoyllysine. (S)-3-Methyl-2-oxopentanoic acid + Enzyme N6-(lipoyl)lysine <=> [Dihydrolipoyllysine-residue (2-methylpropanoyl)transferase] S-(2-methylbutanoyl)dihydrolipoyllysine + CO2 (R04225, EC 1.2.4.4). Catalysed by 2-oxoisovalerate dehydrogenase E1 component subunit alpha: IAR37_18505; 2-oxoisovalerate dehydrogenase E1 component subunit beta: IAR37_18500.
  (S)-2-Methylbutanoyl-CoA <=> [Dihydrolipoyllysine-residue (2-methylpropanoyl)transferase] S-(2-methylbutanoyl)dihydrolipoyllysine. (S)-2-Methylbutanoyl-CoA + Enzyme N6-(dihydrolipoyl)lysine <=> CoA + [Dihydrolipoyllysine-residue (2-methylpropanoyl)transferase] S-(2-methylbutanoyl)dihydrolipoyllysine (R03174, EC 2.3.1.168). Catalysed by 2-oxoisovalerate dehydrogenase E2 component (dihydrolipoyl transacylase): IAR37_18495.
  alpha-D-Glucose <=> D-Fructose (R00878, EC 5.3.1.5). Catalysed by xylose isomerase: xylA (IAR37_19160).
  D-Fructose <=> D-Fructose 6-phosphate. ATP + D-Fructose <=> ADP + D-Fructose 6-phosphate (R00760, EC 2.7.1.4). Catalysed by fructokinase: IAR37_03335.
  D-Fructose 1-phosphate <=> Glycerone phosphate. D-Fructose 1-phosphate <=> Glycerone phosphate + D-Glyceraldehyde (R02568, EC 4.1.2.13). Catalysed by fructose-bisphosphate aldolase, class I: IAR37_00320; fructose-bisphosphate aldolase, class II: IAR37_20610.
  D-Mannose <=> D-Mannose 6-phosphate. Protein N(pi)-phospho-L-histidine + D-Mannose <=> Protein histidine + D-Mannose 6-phosphate (R02630, EC 2.7.1.191). Catalysed by mannose PTS system EIIA component: IAR37_02140.
  alpha-D-Glucose <=> beta-D-Glucose (R01602, EC 5.1.3.3). Catalysed by aldose 1-epimerase: IAR37_07695.
  beta-D-Glucose <=> beta-D-Glucose 6-phosphate. ATP + beta-D-Glucose <=> ADP + beta-D-Glucose 6-phosphate (R01600, EC 2.7.1.2). Catalysed by glucokinase: IAR37_12755.
  CTP <=> CMP. CTP + H2O <=> CMP + Diphosphate (R00515, EC 3.6.1.9, 3.6.1.-). Catalysed by nucleoside triphosphate diphosphatase: mazG; nucleoside triphosphate pyrophosphatase: IAR37_02000, IAR37_04310.
  CMP <=> Cytidine. CMP + H2O <=> Cytidine + Orthophosphate (R00511, EC 3.1.3.5). Catalysed by 5'/3'-nucleotidase: surE.
  Uracil <=> Cytosine. Cytosine + H2O <=> Uracil + Ammonia (R00974, EC 3.5.4.1). Catalysed by cytosine/creatinine deaminase: IAR37_16960, IAR37_19630.
  CDP <=> CMP. ATP + CMP <=> ADP + CDP (R00512, EC 2.7.4.25). Catalysed by CMP/dCMP kinase: IAR37_02830.
  dCTP <=> dUTP. dCTP + H2O <=> dUTP + Ammonia (R02325, EC 3.5.4.13). Catalysed by dCTP deaminase: IAR37_04675.
  dUDP <=> dUMP. ATP + dUMP <=> ADP + dUDP (R02098, EC 2.7.4.9). Catalysed by dTMP kinase: IAR37_09430.
  D-Lysine <=> 6-Amino-2-oxohexanoate. D-Lysine + 2-Oxo acid <=> 6-Amino-2-oxohexanoate + D-Amino acid (R02851, EC 2.6.1.21). Catalysed by D-alanine transaminase: IAR37_12275, IAR37_18430.
  L-Serine <=> D-Serine (R00589, EC 5.1.1.10). Catalysed by amino-acid racemase: IAR37_05440.
  L-Serine <=> Dehydroalanine. L-Serine <=> Dehydroalanine + H2O (R00590, EC 4.3.1.17). Catalysed by L-serine dehydratase: IAR37_09740.
  L-Serine <=> 5,10-Methylenetetrahydromethanopterin. L-Serine + 5,6,7,8-Tetrahydromethanopterin <=> 5,10-Methylenetetrahydromethanopterin + Glycine + H2O (R09099, EC 2.1.2.1). Catalysed by glycine hydroxymethyltransferase: IAR37_06910.
  D-Glycerate <=> 2-Hydroxy-3-oxopropanoate. D-Glycerate + NAD+ <=> 2-Hydroxy-3-oxopropanoate + NADH + H+ (R01745, EC 1.1.1.60). Catalysed by 2-hydroxy-3-oxopropionate reductase: IAR37_04995, IAR37_17505, IAR37_21400.
  D-Glycerate <=> 2-Hydroxy-3-oxopropanoate. D-Glycerate + NADP+ <=> 2-Hydroxy-3-oxopropanoate + NADPH + H+ (R01747, EC 1.1.1.60). Catalysed by 2-hydroxy-3-oxopropionate reductase: IAR37_04995, IAR37_17505, IAR37_21400.
  N-Acetyl-D-glucosamine <=> N-Acetyl-alpha-D-glucosamine 1-phosphate. N-Acetyl-D-glucosamine + ATP <=> N-Acetyl-alpha-D-glucosamine 1-phosphate + ADP (R08968, EC 2.7.1.162, 2.7.1.-). Catalysed by N-acetylmuramate 1-kinase: tsaE.
  Chitobiose <=> N-Acetyl-D-glucosamine. Chitobiose + H2O <=> 2 N-Acetyl-D-glucosamine (R00022, EC 3.2.1.52). Catalysed by beta-N-acetylhexosaminidase: nagZ (IAR37_07795).
  Uroporphyrinogen I <=> Coproporphyrinogen I. Uroporphyrinogen I <=> Coproporphyrinogen I + 4 CO2 (R04972, EC 4.1.1.37). Catalysed by uroporphyrinogen decarboxylase: IAR37_01990.
  Heme <=> Heme O. Heme + H2O + trans,trans-Farnesyl diphosphate <=> Heme O + Diphosphate (R07411, EC 2.5.1.141). Catalysed by heme o synthase: IAR37_05600.
  Heme O <=> Heme A. Heme O + H2O + 2 Acceptor <=> Heme A + 2 Reduced acceptor (R07412, EC 1.17.99.9). Catalysed by heme a synthase: IAR37_07065.
